AGORA2 Corynebacterium pseudodiphtheriticum DSM 44287: Phenylalanine metabolism
Organism: Corynebacterium pseudodiphtheriticum DSM 44287
10 reactions and 11 genes.

1. 3-deoxy-D-arabino-heptulosonate 7-phosphate synthetase (DDPA), EC 4.1.2.15
   D-Erythrose 4-phosphate + H2O + Phosphoenolpyruvate => 2-Dehydro-3-deoxy-D-arabino-heptonate 7-phosphate + phosphate  (cytosol)
   Genes: unknown gene and O146_RS0109495 and unknown gene
   MetaNetX MNXR1486

2. 3-dehydroquinate synthase (DHQS), EC 4.2.3.4
   2-Dehydro-3-deoxy-D-arabino-heptonate 7-phosphate => 3-Dehydroquinate + phosphate  (cytosol)
   Genes: O146_RS0105835
   MetaNetX MNXR1594

3. 3-dehydroquinate dehydratase, irreversible (DHQTi), EC 4.2.1.10
   3-Dehydroquinate => 3-Dehydroshikimate + H2O  (cytosol)
   Genes: O146_RS0105840
   MetaNetX MNXR55233

4. shikimate dehydrogenase (SHK3Dr), EC 1.1.1.25
   3-Dehydroshikimate + H+ + NADPH <=> NADP+ + Shikimate  (cytosol)
   Genes: O146_RS0105815
   MetaNetX MNXR55917

5. shikimate kinase (SHKK), EC 2.7.1.71
   ATP + Shikimate => ADP + H+ + Shikimate 5-phosphate  (cytosol)
   Genes: O146_RS0105830
   MetaNetX MNXR4842

6. 3-phosphoshikimate 1-carboxyvinyltransferase (PSCVT), EC 2.5.1.19
   Phosphoenolpyruvate + Shikimate 5-phosphate <=> 5-O-(1-Carboxyvinyl)-3-phosphoshikimate + phosphate  (cytosol)
   Genes: O146_RS0106465
   MetaNetX MNXR4464

7. chorismate synthase (CHORS), EC 4.2.3.5
   5-O-(1-Carboxyvinyl)-3-phosphoshikimate => chorismate + phosphate  (cytosol)
   Genes: O146_RS0105825
   MetaNetX MNXR1160

8. L-arogenate:2-oxoglutarate aminotransferase (LARGNAT), EC 2.6.1.57
   L-Arogenate + Oxaloacetate <=> L-aspartate + Prephenate  (cytosol)
   Genes: O146_RS0109640 or O146_RS0102310
   MetaNetX MNXR8691

9. prephenate dehydratase (PPNDH), EC 4.2.1.51
   H+ + Prephenate => CO2 + H2O + keto-phenylpyruvate  (cytosol)
   Genes: O146_RS10585
   MetaNetX MNXR4404

10. Phenylalanine Transaminase (PHETA1), EC 2.6.1.1, 2.6.1.42, 2.6.1.5, 2.6.1.57, 2.6.1.58, 2.6.1.9
   2-Oxoglutarate + L-phenylalanine <=> L-glutamate + keto-phenylpyruvate  (cytosol)
   Genes: (O146_RS0109640 or O146_RS0102310) and O146_RS0109065
   Rhea 25155; KEGG R00694; MetaNetX MNXR102631

Genes: O146_RS0105825, O146_RS0109495, O146_RS0105835, O146_RS0105840, O146_RS0109640, O146_RS0102310, O146_RS0109065, O146_RS10585, O146_RS0106465, O146_RS0105815, O146_RS0105830